sucrose degradation II (sucrose synthase) in Pyramidobacter piscolens W5455
Subsystem of Generated by homology with MetaCyc database (JunGeng/Microbiota-D3), a genome-scale metabolic model of Pyramidobacter piscolens W5455. It holds 3 reactions and 4 genes.

- ATP + beta-D-fructofuranose -> ADP + beta-D-fructofuranose 6-phosphate + H+ in the system. fructokinase;ATP:D-fructose 6-phosphotransferase;manno(fructo)kinase (EC 2.7.1.4), encoded by MWL86_RS10400 [WP_009164189.1]. Rhea 16126; KEGG R00760.
- D-glucose-6-phosphate <-> beta-D-fructofuranose 6-phosphate in the system. phosphohexose isomerase;phosphoglucose isomerase;glucose-6-phosphate isomerase;Glucose-6-phosphate isomerase;glucose 6-phosphate isomerase (EC 5.3.1.9), encoded by WP_009166115.1. Rhea 11819; KEGG R00771.
- alpha-D-glucopyranose 1-phosphate <-> D-glucose-6-phosphate in the system. phosphoglucomutase;alpha-phosphoglucomutase (EC 5.4.2.2), encoded by WP_009164940.1 or WP_009164949.1. Rhea 23539; KEGG R00959.